1261059.4 (emmamglass/bacterialvaginosis_interactions): Pentose phosphate pathway
Organism: Gardnerella pickettii JCP7659
13 reactions and 18 genes.
The model file names no subsystems; reactions are grouped by the subsystem or pathway that their identifiers have in BiGG, VMH, KEGG or MetaCyc, so a group may be only a fragment of its pathway.
Gene identifiers with a prefix, such as stur:STURON_00823, appear to be sequence matches in KEGG and can belong to other species.

1. Phosphoglucomutase, EC 5.4.2.2, 5.4.2.7
   Ribose 1-phosphate <=> alpha-D-Ribose 5-phosphate  (cytosol)
   Genes: stur:STURON_00823 or gva:HMPREF0424_0298

2. Transketolase, EC 2.2.1.1
   D-Xylulose5-phosphate + alpha-D-Ribose 5-phosphate <=> Glyceraldehyde3-phosphate + Sedoheptulose7-phosphate  (cytosol)
   Genes: apv:Apar_0129 or gva:HMPREF0424_0902

3. Transaldolase, EC 2.2.1.2
   Glyceraldehyde3-phosphate + Sedoheptulose7-phosphate <=> D-fructose-6-phosphate + D-Erythrose4-phosphate  (cytosol)
   Genes: gvg:HMPREF0421_20790

4. D-Fructose 6-phosphate:D-glyceraldehyde-3-phosphate glycolaldehyde transferase, EC 2.2.1.1
   D-Xylulose5-phosphate + D-Erythrose4-phosphate <=> Glyceraldehyde3-phosphate + 6-O-phosphonato-beta-D-fructofuranose  (cytosol)
   Genes: apv:Apar_0129 or gva:HMPREF0424_0902

5. Ribokinase, EC 2.7.1.15
   ATP + D-Ribose <=> ADP + H+ + ribose-5-phosphate  (cytosol)
   Genes: hbo:Hbor_09670 or acac:EYQ97_09265 or gvh:HMPREF9231_0377

6. 5-phosphoribose pyrophosphorylase, EC 2.7.6.1
   ribose-5-phosphate + ATP <=> AMP + H+ + PRPP  (cytosol)
   Genes: gvh:HMPREF9231_0708 or gvg:HMPREF0421_21160

7. 5-phosphoribose isomerase, EC 5.3.1.6
   ribose-5-phosphate <=> D-Ribulose5-phosphate  (cytosol)
   Genes: gvh:HMPREF9231_1170

8. Phosphogluconate Dehydrogenase (Decarboxylating), EC 1.1.1.351, 1.1.1.44
   NADP + 6-Phospho-D-gluconate <=> NADPH + CO2 + D-Ribulose5-phosphate  (cytosol)
   Genes: snu:SPNA45_01674 or gvh:HMPREF9231_0192 or gvg:HMPREF0421_20299

9. Erythrose-4-Phosphate Epimerase, EC 5.1.3.1
   D-Ribulose5-phosphate <=> D-Xylulose5-phosphate  (cytosol)
   Genes: gvh:HMPREF9231_0758

10. Deoxyribokinase, EC 2.7.1.15
   deoxyribose-5-phosphate + ADP + H+ <=> Thyminose + ATP  (cytosol)
   Genes: hbo:Hbor_09670 or acac:EYQ97_09265 or gvh:HMPREF9231_0377

11. 6-phosphoglucose dehydrogenase, EC 1.1.1.49
   NADP + beta-D-Glucose 6-phosphate <=> NADPH + H+ + 6-phospho-D-glucono-1-5-lactone  (cytosol)
   Genes: gvh:HMPREF9231_0195

12. 6-Phosphogluconolactonase, EC 3.1.1.31
   6-phospho-D-glucono-1-5-lactone + H2O <=> 6-Phospho-D-gluconate + H+  (cytosol)
   Genes: gvg:HMPREF0421_21328

13. Gluconokinase, EC 2.7.1.12
   GLCN + ATP <=> ADP + H+ + 6-Phospho-D-gluconate  (cytosol)
   Genes: gvg:HMPREF0421_20297

Genes: gvh:HMPREF9231_0708, gvg:HMPREF0421_21160, stur:STURON_00823, gva:HMPREF0424_0298, gvg:HMPREF0421_20790, gvg:HMPREF0421_21328, apv:Apar_0129, gva:HMPREF0424_0902, gvh:HMPREF9231_1170, snu:SPNA45_01674, gvh:HMPREF9231_0192, gvg:HMPREF0421_20299, gvh:HMPREF9231_0758, hbo:Hbor_09670, acac:EYQ97_09265, gvh:HMPREF9231_0377, gvh:HMPREF9231_0195, gvg:HMPREF0421_20297